Glyoxylate and dicarboxylate metabolism in Staphylococcus aureus subsp. aureus 6850
Subsystem of 1392476.3 (emmamglass/PATHGENN), a genome-scale metabolic model of Staphylococcus aureus subsp. aureus 6850. It holds 5 reactions and 15 genes.
The model file names no subsystems; reactions are grouped by the subsystem or pathway that their identifiers have in BiGG, VMH, KEGG or MetaCyc, so a group may be only a fragment of its pathway.
Gene identifiers with a prefix, such as saue:RSAU_001403, appear to be sequence matches in KEGG and can belong to other species.

1. Aminomethyltransferase, EC 1.4.4.2, 1.8.1.4, 2.1.2.10
   Glycine + NAD + Tetrahydrofolate <-> CO2 + NADH + NH3 + 5-10-Methylenetetrahydrofolate  (cytosol)
   Genes: saue:RSAU_001403 or suu:M013TW_1534 or suu:M013TW_1550 or sau:SA0760 or sau:SA0946 or snl:BJD96_01255 or saue:RSAU_001402

2. CAT, EC 1.11.1.21, 1.11.1.6
   2 H2O2 -> 2 H2O + O2  (cytosol)
   Genes: rsa:RSal33209_0845 or sau:SA1170

3. Phosphoglycolate Phosphatase, Glyoxysomal, EC 3.1.3.18
   2-Phosphoglycolate + H2O -> Phosphate + Glycolate  (cytosol)
   Genes: saue:RSAU_000507 or oni:Osc7112_3380 or saue:RSAU_000526

4. Glycolate dehydrogenase (NAD), EC 1.1.1.26, 1.1.1.29, 1.1.99.14
   Glycolate + NAD <-> Glyoxalate + NADH + H+  (cytosol)
   Genes: sam:MW2224 or saue:RSAU_000808

5. Nad+ Oxidoreductase, EC 1.17.1.9, 1.2.1.2
   NAD + Formate -> NADH + CO2  (cytosol)
   Genes: saue:RSAU_002146

Genes: saue:RSAU_001403, suu:M013TW_1534, suu:M013TW_1550, sau:SA0760, sau:SA0946, snl:BJD96_01255, saue:RSAU_001402, rsa:RSal33209_0845, sau:SA1170, sam:MW2224, saue:RSAU_000808, saue:RSAU_000507, oni:Osc7112_3380, saue:RSAU_000526, saue:RSAU_002146